Lysine biosynthesis in Methylomonas koyamae
Subsystem of mko_add_c0_from_modelseed (xinlia/BuildGEM), a genome-scale metabolic model of Methylomonas koyamae. It holds 11 reactions.
The model file names no subsystems; reactions are grouped by the subsystem or pathway that their identifiers have in BiGG, VMH, KEGG or MetaCyc, so a group may be only a fragment of its pathway.

reaction | equation | compartment | EC | gene rule | PMID
2,3,4,5-Tetrahydrodipicolinate:NAD+ oxidoreductase | tetrahydrodipicolinate + NAD -> Dihydrodipicolinate + NADH + H+ | cytosol | 1.3.1.26 | - | -
L-aspartate-4-semialdehyde hydro-lyase [adding pyruvate and cyclizing; (2S,4S)-4-hydroxy-2,3,4,5-tetrahydrodipicolinate-forming] | Pyruvate + L-Aspartate4-semialdehyde -> (2S,4S)-4-Hydroxy-2,3,4,5-tetrahydrodipicolinate + H2O + H+ | cytosol | 4.3.3.7 | - | -
Succinyl-CoA:2,3,4,5-tetrahydropyridine-2,6-dicarboxylate N-succinyltransferase | H2O + Succinyl-CoA + tetrahydrodipicolinate -> N-Succinyl-L-2-amino-6-oxopimelate + CoA | cytosol | 2.3.1.117 | - | -
N-Succinyl-L-2,6-diaminoheptanedioate:2-oxoglutarate amino-transferase | N-Succinyl-L-2,6-diaminopimelate + 2-Oxoglutarate <-> L-Glutamate + N-Succinyl-L-2-amino-6-oxopimelate | cytosol | 2.6.1.17 | - | -
N-Succinyl-LL-2,6-diaminoheptanedioate amidohydrolase | H2O + N-Succinyl-L-2,6-diaminopimelate -> LL-2,6-Diaminopimelate + Succinate | cytosol | 3.5.1.18 | - | -
LL-2,6-Diaminoheptanedioate 2-epimerase | LL-2,6-Diaminopimelate <-> meso-2,6-Diaminopimelate | cytosol | 5.1.1.7 | - | -
meso-2,6-diaminoheptanedioate carboxy-lyase (L-lysine-forming) | H+ + meso-2,6-Diaminopimelate -> L-Lysine + CO2 | cytosol | 4.1.1.20 | - | -
UDP-N-acetylmuramoyl-L-alanyl-D-glutamate:(L)-meso-2,6-diaminoheptanedioate gamma-ligase (ADP-forming) | UDP-N-acetylmuramoyl-L-alanyl-D-glutamate + ATP + meso-2,6-Diaminopimelate -> ADP + Phosphate + H+ + UDP-N-acetylmuramoyl-L-alanyl-D-gamma-glutamyl-meso-2-6-diaminopimelate | cytosol | 6.3.2.13 | - | -
UDP-N-acetylmuramoyl-L-alanyl-D-glutamyl-meso-2,6-diaminoheptanedioate:D-alanyl-D-alanine ligase(ADP-forming) | Ala-Ala + UDP-N-acetylmuramoyl-L-alanyl-D-gamma-glutamyl-meso-2-6-diaminopimelate + ATP -> UDP-N-acetylmuramoyl-L-alanyl-D-glutamyl-6-carboxy-L-lysyl-D-alanyl- D-alanine + ADP + Phosphate + H+ | cytosol | 6.3.2.10, 6.3.2.15 | - | -
acetyl-CoA:2-oxoglutarate C-acetyltransferase (thioester-hydrolysing, carboxymethyl forming) | Homocitrate + CoA + H+ -> H2O + Acetyl-CoA + 2-Oxoglutarate | cytosol | 2.3.3.14, 4.1.3.21 | - | -
2,3,4,5-Tetrahydrodipicolinate:NADP+ oxidoreductase | NADP + tetrahydrodipicolinate -> NADPH + H+ + Dihydrodipicolinate | cytosol | 1.3.1.26 | - | -